LPL_RA8 (Devlin-Moyer/macaw): Entner-Doudoroff pathway II (non-phosphorylative)
Organism: Lactiplantibacillus plantarum WCFS1
3 reactions and 4 genes.

1. glycerate 2-kinase (GKI-RXN), EC 2.7.1.165
   ATP + D-glycerate -> 2-phospho-D-glycerate + ADP + H+  (system)
   Genes: lp_3266

2. enolase;phosphoglycerate enolase;phosphopyruvate hydratase (2PGADEHYDRAT-RXN), EC 4.2.1.11
   2-phospho-D-glycerate <-> phosphoenolpyruvate + H2O  (system)
   Genes: lp_0792 or lp_1920

3. pyruvate kinase (PEPDEPHOS-RXN), EC 2.7.1.40
   ADP + phosphoenolpyruvate + H+ -> ATP + pyruvate  (system)
   Genes: lp_1897

Genes: lp_3266, lp_0792, lp_1920, lp_1897